# Cardiolipin Biosynthesis CL(i-13:0/16:0/i-17:0/i-22:0) (PW321185)

Organism: Mus musculus
Category: Metabolic
Propagated by homology from PW237323

## Summary
Cardiolipin (CL) is an important component of the inner mitochondrial membrane where it constitutes about 20% of the total lipid composition. It is essential for the optimal function of numerous enzymes that are involved in mitochondrial energy metabolism (Wikipedia). Cardiolipin biosynthesis occurs mainly in the mitochondria, but there also exists an alternative synthesis route for CDP-diacylglycerol that takes place in the endoplasmic reticulum. This second route may supplement this pathway. All membrane-localized enzymes are coloured dark green in the image. First, dihydroxyacetone phosphate (or glycerone phosphate) from glycolysis is used by the cytosolic enzyme glycerol-3-phosphate dehydrogenase [NAD(+)] to synthesize sn-glycerol 3-phosphate. Second, the mitochondrial outer membrane enzyme glycerol-3-phosphate acyltransferase esterifies an acyl-group to the sn-1 position of sn-glycerol 3-phosphate to form 1-acyl-sn-glycerol 3-phosphate (lysophosphatidic acid or LPA). Third, the enzyme 1-acyl-sn-glycerol-3-phosphate acyltransferase converts LPA into phosphatidic acid (PA or 1,2-diacyl-sn-glycerol 3-phosphate) by esterifying an acyl-group to the sn-2 position of the glycerol backbone. PA is then transferred to the inner mitochondrial membrane to continue cardiolipin synthesis. Fourth, magnesium-dependent phosphatidate cytidylyltransferase catalyzes the conversion of PA into CDP-diacylglycerol. Fifth, CDP-diacylglycerol--glycerol-3-phosphate 3-phosphatidyltransferase synthesizes phosphatidylglycerophosphate (PGP). Sixth, phosphatidylglycerophosphatase and protein-tyrosine phosphatase dephosphorylates PGP to form phosphatidylglycerol (PG). Last, cardiolipin synthase catalyzes the synthesis of cardiolipin by transferring a phosphatidyl group from a second CDP-diacylglycerol to PG. It requires a divalent metal cation cofactor.

## Reactions among these elements
1. Dihydroxyacetone phosphate + NADH => Glycerol 3-phosphate + NAD; catalyst: Glycerol-3-phosphate dehydrogenase [NAD(+)], cytoplasmic (Gpd1)
2. Isotridecanoyl-CoA + Glycerol 3-phosphate => Coenzyme A + LysoPA(i-13:0/0:0); catalyst: Glycerol-3-phosphate acyltransferase

## Proteins
Glycerol-3-phosphate dehydrogenase [NAD(+)], cytoplasmic (Gpd1, P13707); Glycerol-3-phosphate dehydrogenase [NAD(+)], cytoplasmic (Gpd1, Q5DTS5); 1-Acyl-sn-glycerol-3-phosphate acyltransferase epsilon (Agpat5, Q9D1E8); 1-acyl-sn-glycerol-3-phosphate acyltransferase epsilon (Agpat5, Q8CGN6); Phosphatidate cytidylyltransferase 2 (Cds2, Q99L43); Phosphatidate cytidylyltransferase 2 (Cds2, Q6NSU1); CDP-diacylglycerol--glycerol-3-phosphate 3-phosphatidyltransferase, mitochondrial (Pgs1, Q8BHF7); CDP-diacylglycerol--glycerol-3-phosphate 3-phosphatidyltransferase, mitochondrial (Pgs1, Q8R4R7); Phosphatidylglycerophosphatase and protein-tyrosine phosphatase 1 (Ptpmt1, Q66GT5); Phosphatidylglycerophosphatase and protein-tyrosine phosphatase 1 (Ptpmt1, Q9D622); Glycerol-3-phosphate acyltransferase; Cardiolipin synthase

## Genes in the diagram
Gpam, Crls1

## Metabolites
CDP-DG(i-17:0/i-22:0); Coenzyme A; Cytidine monophosphate; Cytidine triphosphate; Dihydroxyacetone phosphate; Glycerol 3-phosphate; Hydrogen Ion; Isotridecanoyl-CoA; LysoPA(i-13:0/0:0); NAD; NADH; PG(16:0/16:0); Phosphate; Pyrophosphate; Water